A KEGG organism pathway
Organism: Rhizobium sp. 11515TR (Prokaryotes > Bacteria > Alphaproteobacteria > Rhizobium)
Derived from the reference map by orthology, which does not show that the pathway is active here.

Reaction sequence 1
Step 1: L-Aspartate => 4-Phospho-L-aspartate. ATP + L-Aspartate <=> ADP + 4-Phospho-L-aspartate (R00480, EC 2.7.2.4). Catalysed by aspartate kinase: CKA34_19060.
Step 2: 4-Phospho-L-aspartate => L-Aspartate 4-semialdehyde. L-Aspartate 4-semialdehyde + Orthophosphate + NADP+ <=> 4-Phospho-L-aspartate + NADPH + H+ (R02291, EC 1.2.1.11). Catalysed by aspartate-semialdehyde dehydrogenase: CKA34_02725.
Step 3: L-Aspartate 4-semialdehyde => (2S,4S)-4-Hydroxy-2,3,4,5-tetrahydrodipicolinate. L-Aspartate 4-semialdehyde + Pyruvate <=> (2S,4S)-4-Hydroxy-2,3,4,5-tetrahydrodipicolinate + H2O (R10147, EC 4.3.3.7). Catalysed by 4-hydroxy-tetrahydrodipicolinate synthase: CKA34_07735, CKA34_08915, dapA (CKA34_11160), CKA34_20835, CKA34_21955, CKA34_22040, dapA (CKA34_26420), CKA34_28285, CKA34_30205.
Step 4: (2S,4S)-4-Hydroxy-2,3,4,5-tetrahydrodipicolinate => 2,3,4,5-Tetrahydrodipicolinate. 2,3,4,5-Tetrahydrodipicolinate + NAD+ + H2O <=> (2S,4S)-4-Hydroxy-2,3,4,5-tetrahydrodipicolinate + NADH + H+ (R04198, EC 1.17.1.8). Catalysed by 4-hydroxy-tetrahydrodipicolinate reductase: CKA34_04075. Alternatively: 2,3,4,5-Tetrahydrodipicolinate + NADP+ + H2O <=> (2S,4S)-4-Hydroxy-2,3,4,5-tetrahydrodipicolinate + NADPH + H+ (R04199, EC 1.17.1.8). Catalysed by 4-hydroxy-tetrahydrodipicolinate reductase: CKA34_04075.
Step 5: 2,3,4,5-Tetrahydrodipicolinate => N-Succinyl-2-L-amino-6-oxoheptanedioate. Succinyl-CoA + 2,3,4,5-Tetrahydrodipicolinate + H2O <=> CoA + N-Succinyl-2-L-amino-6-oxoheptanedioate (R04365, EC 2.3.1.117). Catalysed by 2,3,4,5-tetrahydropyridine-2,6-dicarboxylate N-succinyltransferase: dapD (CKA34_05605).
Step 6: N-Succinyl-2-L-amino-6-oxoheptanedioate <=> N-Succinyl-LL-2,6-diaminoheptanedioate. N-Succinyl-LL-2,6-diaminoheptanedioate + 2-Oxoglutarate <=> N-Succinyl-2-L-amino-6-oxoheptanedioate + L-Glutamate (R04475, EC 2.6.1.17). Catalysed by acetylornithine/N-succinyldiaminopimelate aminotransferase: CKA34_05960.
Step 7: N-Succinyl-LL-2,6-diaminoheptanedioate => LL-2,6-Diaminoheptanedioate. N-Succinyl-LL-2,6-diaminoheptanedioate + H2O <=> Succinate + LL-2,6-Diaminoheptanedioate (R02734, EC 3.5.1.18). Catalysed by succinyl-diaminopimelate desuccinylase: CKA34_05600, CKA34_29145.
Step 8: LL-2,6-Diaminoheptanedioate <=> meso-2,6-Diaminoheptanedioate (R02735, EC 5.1.1.7). Catalysed by diaminopimelate epimerase: CKA34_00425.
Step 9: meso-2,6-Diaminoheptanedioate => L-Lysine. meso-2,6-Diaminoheptanedioate <=> L-Lysine + CO2 (R00451, EC 4.1.1.20). Catalysed by diaminopimelate decarboxylase: lysA (CKA34_19265), CKA34_19760.

Further reactions
  meso-2,6-Diaminoheptanedioate => UDP-N-acetylmuramoyl-L-alanyl-gamma-D-glutamyl-meso-2,6-diaminopimelate. ATP + UDP-N-acetylmuramoyl-L-alanyl-D-glutamate + meso-2,6-Diaminoheptanedioate <=> ADP + Orthophosphate + UDP-N-acetylmuramoyl-L-alanyl-gamma-D-glutamyl-meso-2,6-diaminopimelate (R02788, EC 6.3.2.13). Catalysed by UDP-N-acetylmuramoyl-L-alanyl-D-glutamate--2,6-diaminopimelate ligase: CKA34_14785.
  UDP-N-acetylmuramoyl-L-alanyl-gamma-D-glutamyl-meso-2,6-diaminopimelate => UDP-N-acetylmuramoyl-L-alanyl-D-glutamyl-6-carboxy-L-lysyl-D-alanyl-D-alanine. ATP + UDP-N-acetylmuramoyl-L-alanyl-gamma-D-glutamyl-meso-2,6-diaminopimelate + D-Alanyl-D-alanine <=> ADP + Orthophosphate + UDP-N-acetylmuramoyl-L-alanyl-D-glutamyl-6-carboxy-L-lysyl-D-alanyl-D-alanine (R04617, EC 6.3.2.10). Catalysed by UDP-N-acetylmuramoyl-tripeptide--D-alanyl-D-alanine ligase: CKA34_14780.
  L-Homoserine <=> L-Aspartate 4-semialdehyde. L-Homoserine + NAD+ <=> L-Aspartate 4-semialdehyde + NADH + H+ (R01773, EC 1.1.1.3). Catalysed by homoserine dehydrogenase: CKA34_11785.
  L-Homoserine <=> L-Aspartate 4-semialdehyde. L-Homoserine + NADP+ <=> L-Aspartate 4-semialdehyde + NADPH + H+ (R01775, EC 1.1.1.3). Catalysed by homoserine dehydrogenase: CKA34_11785.

This pathway is Lysine biosynthesis - Rhizobium sp. 11515TR.
KEGG pathway rhr00300
Class: Metabolism > Amino acid metabolism

Modules complete in this genome
  Lysine biosynthesis, succinyl-DAP pathway, aspartate => lysine (M00016)
